# Metabolic pathways - Streptomyces alboniger (part 5 of 9)
KEGG pathway salw01100
Organism: Streptomyces alboniger (Prokaryotes > Bacteria > Actinomycetota > Streptomyces)
The steps and any description are KEGG's general ones. This genome's genes are matched to them by orthology.

Betaine degradation, bacteria, betaine => pyruvate (module M00975, partly present):
Step 2: N,N-Dimethylglycine <=> Sarcosine. N,N-Dimethylglycine + Tetrahydrofolate + Oxygen <=> Sarcosine + 5,10-Methylenetetrahydrofolate + Hydrogen peroxide (R01564, EC 1.5.3.10). Catalysed by dimethylglycine oxidase: CP975_05110.
Step 3: Sarcosine <=> Glycine. Sarcosine + H2O + Oxygen <=> Glycine + Formaldehyde + Hydrogen peroxide (R00610, EC 1.5.3.1). Catalysed by sarcosine oxidase: CP975_05115, CP975_27180.
Step 4: Glycine <=> L-Serine. 5,10-Methylenetetrahydrofolate + Glycine + H2O <=> Tetrahydrofolate + L-Serine (R00945, EC 2.1.2.1). Catalysed by glycine hydroxymethyltransferase: CP975_21655, CP975_24490, CP975_25070.
Step 5: L-Serine <=> Pyruvate. L-Serine <=> Pyruvate + Ammonia (R00220, EC 4.3.1.17, 4.3.1.19). Catalysed by L-serine dehydratase: CP975_25065; threonine dehydratase: CP975_22230.

Ergothioneine biosynthesis, bacteria, histidine => ergothioneine (module M01062, partly present):
Step 1: L-Glutamate + L-Cysteine <=> gamma-L-Glutamyl-L-cysteine. ATP + L-Glutamate + L-Cysteine <=> ADP + Orthophosphate + gamma-L-Glutamyl-L-cysteine (R00894, EC 6.3.2.2). Catalysed by glutamate---cysteine ligase: egtA (CP975_32115); glutamate---cysteine ligase / carboxylate-amine ligase: CP975_00895, CP975_31575, CP975_31770.
Step 2: New starting compound: L-Histidine <=> Hercynine. L-Histidine + 3 S-Adenosyl-L-methionine + H+ <=> Hercynine + 3 S-Adenosyl-L-homocysteine (R01169, EC 2.1.1.44). Catalysed by L-histidine Nalpha-methyltransferase: egtD (CP975_32100).
Step 3: gamma-L-Glutamyl-L-cysteine + Hercynine <=> gamma-L-Glutamyl-S-(hercyn-2-yl)-L-cysteine S-oxide. Hercynine + gamma-L-Glutamyl-L-cysteine + Oxygen <=> gamma-L-Glutamyl-S-(hercyn-2-yl)-L-cysteine S-oxide + H2O (R11013, EC 1.14.99.50). Catalysed by gamma-glutamyl hercynylcysteine S-oxide synthase: egtB (CP975_32110).
Step 4: gamma-L-Glutamyl-S-(hercyn-2-yl)-L-cysteine S-oxide <=> S-(Hercyn-2-yl)-L-cysteine S-oxide. gamma-L-Glutamyl-S-(hercyn-2-yl)-L-cysteine S-oxide + H2O <=> S-(Hercyn-2-yl)-L-cysteine S-oxide + L-Glutamate (R11021, EC 3.5.1.118). Catalysed by gamma-glutamyl hercynylcysteine S-oxide hydrolase: egtC (CP975_32105).
Step 5: S-(Hercyn-2-yl)-L-cysteine S-oxide <=> Ergothioneine. Reaction R11023. No gene is listed for this step.

Phenylalanine biosynthesis, chorismate => phenylpyruvate => phenylalanine (module M00024, partly present):
Step 1: Chorismate <=> Prephenate (R01715, EC 5.4.99.5). Catalysed by chorismate mutase: CP975_08735; chorismate mutase: CP975_21380; chorismate mutase: aroH (CP975_07305).
Step 2: Prephenate <=> Phenylpyruvate. Prephenate <=> Phenylpyruvate + H2O + CO2 (R01373, EC 4.2.1.51, 4.2.1.91). Catalysed by cyclohexadienyl dehydratase: CP975_04425; prephenate dehydratase: pheA (CP975_17315).
Step 3: Phenylpyruvate <=> L-Phenylalanine. L-Phenylalanine + 2-Oxoglutarate <=> Phenylpyruvate + L-Glutamate (R00694, EC 2.6.1.1, 2.6.1.9). Catalysed by aspartate aminotransferase: CP975_03140, CP975_20905; histidinol-phosphate aminotransferase: CP975_07835, CP975_08945, hisC.

C1-unit interconversion, prokaryotes (module M00140, partly present):
Step 1: Tetrahydrofolate <=> 5,10-Methylenetetrahydrofolate. Reaction R00945 (CP975_21655, CP975_24490, CP975_25070), as in step 4 of module M00975.
Step 2: 5,10-Methylenetetrahydrofolate <=> 5,10-Methenyltetrahydrofolate. 5,10-Methylenetetrahydrofolate + NADP+ <=> 5,10-Methenyltetrahydrofolate + NADPH (R01220, EC 1.5.1.5). Catalysed by methylenetetrahydrofolate dehydrogenase (NADP+) / methenyltetrahydrofolate cyclohydrolase: CP975_21545.
Step 3: 5,10-Methenyltetrahydrofolate <=> 10-Formyltetrahydrofolate. 5,10-Methenyltetrahydrofolate + H2O <=> 10-Formyltetrahydrofolate + H+ (R01655, EC 3.5.4.9). Catalysed by methylenetetrahydrofolate dehydrogenase (NADP+) / methenyltetrahydrofolate cyclohydrolase: CP975_21545.
Step 4: 10-Formyltetrahydrofolate <=> Tetrahydrofolate. Reaction R00943. No gene is listed for this step.

Histidine degradation, histidine => N-formiminoglutamate => glutamate (module M00045, partly present):
Step 1: L-Histidine <=> Urocanate. L-Histidine <=> Urocanate + Ammonia (R01168, EC 4.3.1.3). Catalysed by histidine ammonia-lyase: hutH (CP975_22125), CP975_34445.
Step 2: Urocanate <=> 4-Imidazolone-5-propanoate. 4-Imidazolone-5-propanoate <=> Urocanate + H2O (R02914, EC 4.2.1.49). Catalysed by urocanate hydratase: CP975_14075.
Step 3: 4-Imidazolone-5-propanoate <=> N-Formimino-L-glutamate. 4-Imidazolone-5-propanoate + H2O <=> N-Formimino-L-glutamate (R02288, EC 3.5.2.7). Catalysed by imidazolonepropionase: CP975_14060.
Step 4: N-Formimino-L-glutamate <=> N-Formyl-L-glutamate. Reaction R02286. No gene is listed for this step.
Step 5: N-Formyl-L-glutamate <=> L-Glutamate. Reaction R00525. No gene is listed for this step.

Ornithine biosynthesis, mediated by LysW, glutamate => ornithine (module M00763, partly present):
Step 1: L-Glutamate <=> LysW-L-glutamate. Reaction R10929. No gene is listed for this step.
Step 2: LysW-L-glutamate <=> LysW-L-glutamyl 5-phosphate. LysW-L-glutamate + ATP <=> LysW-L-glutamyl 5-phosphate + ADP (R10930, EC 2.7.2.19). Catalysed by [amino group carrier protein]-L-2-aminoadipate/L-glutamate 6-kinase: CP975_34090.
Step 3: LysW-L-glutamyl 5-phosphate <=> LysW-L-glutamate 5-semialdehyde. LysW-L-glutamyl 5-phosphate + NADPH + H+ <=> LysW-L-glutamate 5-semialdehyde + NADP+ + Orthophosphate (R10931, EC 1.2.1.106). Catalysed by [amino group carrier protein]-6-phospho-L-2-aminoadipate/5-phospho-L-glutamate reductase: argC.
Step 4: LysW-L-glutamate 5-semialdehyde <=> LysW-L-ornithine. Reaction R10932. No gene is listed for this step.
Step 5: LysW-L-ornithine <=> L-Ornithine. LysW-L-ornithine + H2O <=> L-Ornithine + alpha-Aminoadipate carrier protein LysW (R10933, EC 3.5.1.132). Catalysed by [amino group carrier protein]-lysine/ornithine hydrolase: CP975_34125.

Isoleucine biosynthesis, pyruvate => 2-oxobutanoate (module M00535, partly present):
Step 1: Pyruvate <=> (R)-2-Methylmalate. Reaction R07399. No gene is listed for this step.
Step 2: (R)-2-Methylmalate <=> 2-Methylmaleate. (R)-2-Methylmalate <=> 2-Methylmaleate + H2O (R03896, EC 4.2.1.35). Catalysed by 3-isopropylmalate/(R)-2-methylmalate dehydratase large subunit: leuC; 3-isopropylmalate/(R)-2-methylmalate dehydratase small subunit: leuD.
Step 3: 2-Methylmaleate <=> D-erythro-3-Methylmalate. 2-Methylmaleate + H2O <=> D-erythro-3-Methylmalate (R03898, EC 4.2.1.35). Catalysed by 3-isopropylmalate/(R)-2-methylmalate dehydratase large subunit: leuC; 3-isopropylmalate/(R)-2-methylmalate dehydratase small subunit: leuD.
Step 4: D-erythro-3-Methylmalate <=> 2-Oxobutanoate. 2-Oxobutanoate + CO2 + NADH + H+ <=> D-erythro-3-Methylmalate + NAD+ (R00994, EC 1.1.1.85). Catalysed by 3-isopropylmalate dehydrogenase: CP975_25400.

dTDP-D-forosamine biosynthesis (module M00802, partly present):
Step 1: dTDP-4-oxo-6-deoxy-D-glucose <=> dTDP-3,4-dioxo-2,6-dideoxy-D-glucose. dTDP-4-oxo-6-deoxy-D-glucose <=> dTDP-3,4-dioxo-2,6-dideoxy-D-glucose + H2O (R05518, EC 4.2.1.159). Catalysed by dTDP-4-dehydro-6-deoxy-alpha-D-glucopyranose 2,3-dehydratase: CP975_00340.
Step 2: dTDP-3,4-dioxo-2,6-dideoxy-D-glucose <=> dTDP-4-oxo-2,6-dideoxy-D-glucose. dTDP-3,4-dioxo-2,6-dideoxy-D-glucose + NADPH + H+ <=> dTDP-4-oxo-2,6-dideoxy-D-glucose + NADP+ (R05526, EC 1.1.1.384). Catalysed by dTDP-3,4-didehydro-2,6-dideoxy-alpha-D-glucose 3-reductase: CP975_00185.
Step 3: dTDP-4-oxo-2,6-dideoxy-D-glucose <=> dTDP-4-oxo-2,3,6-trideoxy-D-glucose. dTDP-4-oxo-2,6-dideoxy-D-glucose + Reduced ferredoxin + H+ <=> dTDP-4-oxo-2,3,6-trideoxy-D-glucose + H2O + Oxidized ferredoxin (R08930, EC 4.2.1.164). Catalysed by dTDP-4-dehydro-2,6-dideoxy-D-glucose 3-dehydratase: rfbH (CP975_00175).
Step 4: dTDP-4-oxo-2,3,6-trideoxy-D-glucose <=> dTDP-4-amino-2,3,4,6-tetradeoxy-D-glucose. Reaction R08931. No gene is listed for this step.
Step 5: dTDP-4-amino-2,3,4,6-tetradeoxy-D-glucose <=> dTDP-D-forosamine. Reaction R08932. No gene is listed for this step.

dTDP-L-Rha biosynthesis, Glc-1P => dTDP-L-Rha (module M00793, partly present):
Step 1: D-Glucose 1-phosphate <=> dTDP-glucose. dTTP + D-Glucose 1-phosphate <=> Diphosphate + dTDP-glucose (R02328, EC 2.7.7.24). Catalysed by glucose-1-phosphate thymidylyltransferase: rfbA (CP975_00285).
Step 2: dTDP-glucose <=> dTDP-4-oxo-6-deoxy-D-glucose. dTDP-glucose <=> dTDP-4-oxo-6-deoxy-D-glucose + H2O (R06513, EC 4.2.1.46). Catalysed by dTDP-glucose 4,6-dehydratase: rfbB (CP975_00290).
Step 3: dTDP-4-oxo-6-deoxy-D-glucose <=> dTDP-4-dehydro-beta-L-rhamnose (R06514, EC 5.1.3.13). Catalysed by dTDP-4-dehydrorhamnose 3,5-epimerase: rfbC (CP975_03275).
Step 4: dTDP-4-dehydro-beta-L-rhamnose <=> dTDP-L-rhamnose. Reaction R02777. No gene is listed for this step.

Guanine ribonucleotide degradation, GMP => Urate (module M00959, partly present):
Step 1: GMP <=> Guanosine. GMP + H2O <=> Guanosine + Orthophosphate (R01227, EC 3.1.3.5). Catalysed by 5'-nucleotidase: CP975_16450; 5'-nucleotidase: CP975_12825.
Step 2: Guanosine <=> Guanine. Guanosine + Orthophosphate <=> Guanine + alpha-D-Ribose 1-phosphate (R02147, EC 2.4.2.1). Catalysed by purine-nucleoside phosphorylase: CP975_22045; purine-nucleoside/S-methyl-5'-thioadenosine phosphorylase / adenosine deaminase: pgeF.
Step 3: Guanine <=> Xanthine. Reaction R01676. No gene is listed for this step.
Step 4: Xanthine <=> Urate. Reaction R02103 (CP975_02195, CP975_33165, CP975_02200, CP975_33170, CP975_02205, CP975_33175), as in step 1 of module M00546.

Thiamine salvage pathway, HMP/HET => TMP (module M00899, partly present):
Step 1: 5-(2-Hydroxyethyl)-4-methylthiazole <=> 4-Methyl-5-(2-phosphooxyethyl)thiazole. Reaction R04448. No gene is listed for this step.
Step 2: New starting compound: 4-Amino-5-hydroxymethyl-2-methylpyrimidine <=> 4-Amino-2-methyl-5-(phosphooxymethyl)pyrimidine. ATP + 4-Amino-5-hydroxymethyl-2-methylpyrimidine <=> ADP + 4-Amino-2-methyl-5-(phosphooxymethyl)pyrimidine (R03471, EC 2.7.1.49). Catalysed by hydroxymethylpyrimidine/phosphomethylpyrimidine kinase: thiD.
Step 3: 4-Amino-2-methyl-5-(phosphooxymethyl)pyrimidine <=> 4-Amino-5-hydroxymethyl-2-methylpyrimidine diphosphate. Reaction R04509 (thiD), as in step 7 of module M00895.
Step 4: 4-Amino-5-hydroxymethyl-2-methylpyrimidine diphosphate + 4-Methyl-5-(2-phosphooxyethyl)thiazole <=> Thiamin monophosphate. 4-Amino-5-hydroxymethyl-2-methylpyrimidine diphosphate + 4-Methyl-5-(2-phosphooxyethyl)thiazole <=> Diphosphate + Thiamin monophosphate (R03223, EC 2.5.1.3). Catalysed by thiamine-phosphate pyrophosphorylase: CP975_09225.

Further reactions:
  Acetoacetyl-[acp] <=> (3R)-3-Hydroxybutanoyl-[acyl-carrier protein]. (3R)-3-Hydroxybutanoyl-[acyl-carrier protein] + NADP+ <=> Acetoacetyl-[acp] + NADPH + H+ (R04533, EC 1.1.1.100). Catalysed by 3-oxoacyl-[acyl-carrier protein] reductase: CP975_00385, CP975_01980, CP975_03215, CP975_04810, fabG, CP975_07710, CP975_07850, CP975_23870, CP975_26565, CP975_29365, CP975_30850, CP975_33400, CP975_33700, CP975_34070, CP975_34435.
  (3R)-3-Hydroxybutanoyl-[acyl-carrier protein] <=> But-2-enoyl-[acyl-carrier protein]. (3R)-3-Hydroxybutanoyl-[acyl-carrier protein] <=> But-2-enoyl-[acyl-carrier protein] + H2O (R04428, EC 4.2.1.59). Catalysed by 3-hydroxyacyl-[acyl-carrier-protein] dehydratase: CP975_22725, CP975_22730, CP975_33410.
  Butyryl-[acp] + Malonyl-[acyl-carrier protein] <=> 3-Oxohexanoyl-[acp]. Butyryl-[acp] + Malonyl-[acyl-carrier protein] <=> 3-Oxohexanoyl-[acp] + CO2 + Acyl-carrier protein (R04952, EC 2.3.1.179). Catalysed by 3-oxoacyl-[acyl-carrier-protein] synthase II: CP975_00355, CP975_00360, CP975_02585, CP975_03410, fabF, CP975_22275, CP975_22765, CP975_22780, CP975_22790, CP975_22815, CP975_22820, CP975_26065, CP975_33420, CP975_33720.
  3-Oxohexanoyl-[acp] <=> (3R)-3-Hydroxyhexanoyl-[acyl-carrier protein]. (3R)-3-Hydroxyhexanoyl-[acyl-carrier protein] + NADP+ <=> 3-Oxohexanoyl-[acp] + NADPH + H+ (R04953, EC 1.1.1.100). Catalysed by 3-oxoacyl-[acyl-carrier protein] reductase: CP975_00385, CP975_01980, CP975_03215, CP975_04810, fabG, CP975_07710, CP975_07850, CP975_23870, CP975_26565, CP975_29365, CP975_30850, CP975_33400, CP975_33700, CP975_34070, CP975_34435.
  (3R)-3-Hydroxyhexanoyl-[acyl-carrier protein] <=> trans-Hex-2-enoyl-[acp]. (3R)-3-Hydroxyhexanoyl-[acyl-carrier protein] <=> trans-Hex-2-enoyl-[acp] + H2O (R04954, EC 4.2.1.59). Catalysed by 3-hydroxyacyl-[acyl-carrier-protein] dehydratase: CP975_22725, CP975_22730, CP975_33410.
  Hexanoyl-[acp] + Malonyl-[acyl-carrier protein] <=> 3-Oxooctanoyl-[acp]. Hexanoyl-[acp] + Malonyl-[acyl-carrier protein] <=> 3-Oxooctanoyl-[acp] + CO2 + Acyl-carrier protein (R04957, EC 2.3.1.179). Catalysed by 3-oxoacyl-[acyl-carrier-protein] synthase II: CP975_00355, CP975_00360, CP975_02585, CP975_03410, fabF, CP975_22275, CP975_22765, CP975_22780, CP975_22790, CP975_22815, CP975_22820, CP975_26065, CP975_33420, CP975_33720.
  3-Oxooctanoyl-[acp] <=> (3R)-3-Hydroxyoctanoyl-[acyl-carrier protein]. (3R)-3-Hydroxyoctanoyl-[acyl-carrier protein] + NADP+ <=> 3-Oxooctanoyl-[acp] + NADPH + H+ (R04536, EC 1.1.1.100). Catalysed by 3-oxoacyl-[acyl-carrier protein] reductase: CP975_00385, CP975_01980, CP975_03215, CP975_04810, fabG, CP975_07710, CP975_07850, CP975_23870, CP975_26565, CP975_29365, CP975_30850, CP975_33400, CP975_33700, CP975_34070, CP975_34435.
  (3R)-3-Hydroxyoctanoyl-[acyl-carrier protein] <=> trans-Oct-2-enoyl-[acp]. (3R)-3-Hydroxyoctanoyl-[acyl-carrier protein] <=> trans-Oct-2-enoyl-[acp] + H2O (R04537, EC 4.2.1.59). Catalysed by 3-hydroxyacyl-[acyl-carrier-protein] dehydratase: CP975_22725, CP975_22730, CP975_33410.
  Octanoyl-[acp] + Malonyl-[acyl-carrier protein] <=> 3-Oxodecanoyl-[acp]. Octanoyl-[acp] + Malonyl-[acyl-carrier protein] <=> 3-Oxodecanoyl-[acp] + CO2 + Acyl-carrier protein (R04960, EC 2.3.1.179). Catalysed by 3-oxoacyl-[acyl-carrier-protein] synthase II: CP975_00355, CP975_00360, CP975_02585, CP975_03410, fabF, CP975_22275, CP975_22765, CP975_22780, CP975_22790, CP975_22815, CP975_22820, CP975_26065, CP975_33420, CP975_33720.
  3-Oxodecanoyl-[acp] <=> (3R)-3-Hydroxydecanoyl-[acyl-carrier protein]. (3R)-3-Hydroxydecanoyl-[acyl-carrier protein] + NADP+ <=> 3-Oxodecanoyl-[acp] + NADPH (R04534, EC 1.1.1.100). Catalysed by 3-oxoacyl-[acyl-carrier protein] reductase: CP975_00385, CP975_01980, CP975_03215, CP975_04810, fabG, CP975_07710, CP975_07850, CP975_23870, CP975_26565, CP975_29365, CP975_30850, CP975_33400, CP975_33700, CP975_34070, CP975_34435.
  (3R)-3-Hydroxydecanoyl-[acyl-carrier protein] <=> trans-Dec-2-enoyl-[acp]. (3R)-3-Hydroxydecanoyl-[acyl-carrier protein] <=> trans-Dec-2-enoyl-[acp] + H2O (R04535, EC 4.2.1.59). Catalysed by 3-hydroxyacyl-[acyl-carrier-protein] dehydratase: CP975_22725, CP975_22730, CP975_33410.
  Decanoyl-[acp] + Malonyl-[acyl-carrier protein] <=> 3-Oxododecanoyl-[acp]. Decanoyl-[acp] + Malonyl-[acyl-carrier protein] <=> 3-Oxododecanoyl-[acp] + CO2 + Acyl-carrier protein (R04963, EC 2.3.1.179). Catalysed by 3-oxoacyl-[acyl-carrier-protein] synthase II: CP975_00355, CP975_00360, CP975_02585, CP975_03410, fabF, CP975_22275, CP975_22765, CP975_22780, CP975_22790, CP975_22815, CP975_22820, CP975_26065, CP975_33420, CP975_33720.
  3-Oxododecanoyl-[acp] <=> (3R)-3-Hydroxydodecanoyl-[acyl-carrier protein]. (3R)-3-Hydroxydodecanoyl-[acyl-carrier protein] + NADP+ <=> 3-Oxododecanoyl-[acp] + NADPH + H+ (R04964, EC 1.1.1.100). Catalysed by 3-oxoacyl-[acyl-carrier protein] reductase: CP975_00385, CP975_01980, CP975_03215, CP975_04810, fabG, CP975_07710, CP975_07850, CP975_23870, CP975_26565, CP975_29365, CP975_30850, CP975_33400, CP975_33700, CP975_34070, CP975_34435.
  (3R)-3-Hydroxydodecanoyl-[acyl-carrier protein] <=> trans-Dodec-2-enoyl-[acp]. (3R)-3-Hydroxydodecanoyl-[acyl-carrier protein] <=> trans-Dodec-2-enoyl-[acp] + H2O (R04965, EC 4.2.1.59). Catalysed by 3-hydroxyacyl-[acyl-carrier-protein] dehydratase: CP975_22725, CP975_22730, CP975_33410.
  Dodecanoyl-[acyl-carrier protein] + Malonyl-[acyl-carrier protein] <=> 3-Oxotetradecanoyl-[acp]. Dodecanoyl-[acyl-carrier protein] + Malonyl-[acyl-carrier protein] <=> 3-Oxotetradecanoyl-[acp] + CO2 + Acyl-carrier protein (R04726, EC 2.3.1.179). Catalysed by 3-oxoacyl-[acyl-carrier-protein] synthase II: CP975_00355, CP975_00360, CP975_02585, CP975_03410, fabF, CP975_22275, CP975_22765, CP975_22780, CP975_22790, CP975_22815, CP975_22820, CP975_26065, CP975_33420, CP975_33720.
  3-Oxotetradecanoyl-[acp] <=> (3R)-3-Hydroxytetradecanoyl-[acyl-carrier protein]. (3R)-3-Hydroxytetradecanoyl-[acyl-carrier protein] + NADP+ <=> 3-Oxotetradecanoyl-[acp] + NADPH + H+ (R04566, EC 1.1.1.100). Catalysed by 3-oxoacyl-[acyl-carrier protein] reductase: CP975_00385, CP975_01980, CP975_03215, CP975_04810, fabG, CP975_07710, CP975_07850, CP975_23870, CP975_26565, CP975_29365, CP975_30850, CP975_33400, CP975_33700, CP975_34070, CP975_34435.
  (3R)-3-Hydroxytetradecanoyl-[acyl-carrier protein] <=> trans-Tetradec-2-enoyl-[acp]. (3R)-3-Hydroxytetradecanoyl-[acyl-carrier protein] <=> trans-Tetradec-2-enoyl-[acp] + H2O (R04568, EC 4.2.1.59). Catalysed by 3-hydroxyacyl-[acyl-carrier-protein] dehydratase: CP975_22725, CP975_22730, CP975_33410.
  Tetradecanoyl-[acp] + Malonyl-[acyl-carrier protein] <=> 3-Oxohexadecanoyl-[acp]. Tetradecanoyl-[acp] + Malonyl-[acyl-carrier protein] <=> 3-Oxohexadecanoyl-[acp] + CO2 + Acyl-carrier protein (R04968, EC 2.3.1.179). Catalysed by 3-oxoacyl-[acyl-carrier-protein] synthase II: CP975_00355, CP975_00360, CP975_02585, CP975_03410, fabF, CP975_22275, CP975_22765, CP975_22780, CP975_22790, CP975_22815, CP975_22820, CP975_26065, CP975_33420, CP975_33720.
  3-Oxohexadecanoyl-[acp] <=> (3R)-3-Hydroxypalmitoyl-[acyl-carrier protein]. (3R)-3-Hydroxypalmitoyl-[acyl-carrier protein] + NADP+ <=> 3-Oxohexadecanoyl-[acp] + NADPH + H+ (R04543, EC 1.1.1.100). Catalysed by 3-oxoacyl-[acyl-carrier protein] reductase: CP975_00385, CP975_01980, CP975_03215, CP975_04810, fabG, CP975_07710, CP975_07850, CP975_23870, CP975_26565, CP975_29365, CP975_30850, CP975_33400, CP975_33700, CP975_34070, CP975_34435.
  (3R)-3-Hydroxypalmitoyl-[acyl-carrier protein] <=> trans-Hexadec-2-enoyl-[acp]. (3R)-3-Hydroxypalmitoyl-[acyl-carrier protein] <=> trans-Hexadec-2-enoyl-[acp] + H2O (R04544, EC 4.2.1.59). Catalysed by 3-hydroxyacyl-[acyl-carrier-protein] dehydratase: CP975_22725, CP975_22730, CP975_33410.
  (25R)-3alpha,7alpha,12alpha-Trihydroxy-5beta-cholestan-26-oyl-CoA <=> (25S)-3alpha,7alpha,12alpha-Trihydroxy-5beta-cholestan-26-oyl-CoA (R08734, EC 5.1.99.4). Catalysed by alpha-methylacyl-CoA racemase: CP975_31065.
  (25R)-3alpha,7alpha-Dihydroxy-5beta-cholestanoyl-CoA <=> (25S)-3alpha,7alpha-Dihydroxy-5beta-cholestanoyl-CoA (R08739, EC 5.1.99.4). Catalysed by alpha-methylacyl-CoA racemase: CP975_31065.
  3-Oxopropanoate <=> 3-Hydroxypropanoate. 3-Hydroxypropanoate + NADP+ <=> 3-Oxopropanoate + NADPH + H+ (R09289, EC 1.1.1.-). Catalysed by 3-hydroxypropanoate dehydrogenase: CP975_10180, CP975_22615.
  3-Hydroxypropionyl-CoA <=> Propenoyl-CoA. 3-Hydroxypropionyl-CoA <=> Propenoyl-CoA + H2O (R03045, EC 4.2.1.17). Catalysed by enoyl-CoA hydratase: CP975_25010; 3-hydroxyacyl-CoA dehydrogenase / enoyl-CoA hydratase / 3-hydroxybutyryl-CoA epimerase: CP975_31080.
  Long-chain trans-2-enoyl-[acyl-carrier protein] => Long-chain acyl-[acyl-carrier protein]. Long-chain acyl-[acyl-carrier protein] + NAD+ <=> Long-chain trans-2-enoyl-[acyl-carrier protein] + NADH + H+ (R13261, EC 1.3.1.118). Catalysed by meromycolic acid enoyl-[acyl-carrier protein] reductase: fabI (CP975_07580), fabI (CP975_22890).
  Very-long-chain trans-2-enoyl-[acyl-carrier protein] => Very-long-chain acyl-[acyl-carrier protein]. Very-long-chain acyl-[acyl-carrier protein] + NAD+ <=> Very-long-chain trans-2-enoyl-[acyl-carrier protein] + NADH + H+ (R13265, EC 1.3.1.118). Catalysed by meromycolic acid enoyl-[acyl-carrier protein] reductase: fabI.
  Ultra-long-chain mono-unsaturated trans-2-enoyl-[acyl-carrier protein] <=> Ultra-long-chain mono-unsaturated acyl-[acyl-carrier protein]. Ultra-long-chain mono-unsaturated acyl-[acyl-carrier protein] + NAD+ <=> Ultra-long-chain mono-unsaturated trans-2-enoyl-[acyl-carrier protein] + NADH + H+ (R13269, EC 1.3.1.118). Catalysed by meromycolic acid enoyl-[acyl-carrier protein] reductase: fabI.
  Ultra-long-chain di-unsaturated trans-2-enoyl-[acyl-carrier protein] <=> Ultra-long-chain di-unsaturated acyl-[acyl-carrier protein]. Ultra-long-chain di-unsaturated acyl-[acyl-carrier protein] + NAD+ <=> Ultra-long-chain di-unsaturated trans-2-enoyl-[acyl-carrier protein] + NADH + H+ (R13273, EC 1.3.1.118). Catalysed by meromycolic acid enoyl-[acyl-carrier protein] reductase: fabI.
  2-Hydroxymuconate <=> gamma-Oxalocrotonate (R03966, EC 5.3.2.6). Catalysed by 4-oxalocrotonate tautomerase: CP975_25515, CP975_27170.
  2-Hydroxy-5-methyl-cis,cis-muconate <=> 2-Oxo-5-methyl-cis-muconate (R05389, EC 5.3.2.6). Catalysed by 4-oxalocrotonate tautomerase: CP975_25515, CP975_27170.
  3-Oxo-OPC8-CoA <=> OPC6-CoA. OPC6-CoA + Acetyl-CoA <=> CoA + 3-Oxo-OPC8-CoA (R07891, EC 2.3.1.16). Catalysed by acetyl-CoA acyltransferase: CP975_04715, CP975_10345, CP975_10450, CP975_28005, CP975_30860.
  3-Oxo-OPC6-CoA <=> OPC4-CoA. OPC4-CoA + Acetyl-CoA <=> CoA + 3-Oxo-OPC6-CoA (R07895, EC 2.3.1.16). Catalysed by acetyl-CoA acyltransferase: CP975_04715, CP975_10345, CP975_10450, CP975_28005, CP975_30860.
  3-Oxo-OPC4-CoA <=> (+)-7-Isojasmonic acid CoA. (+)-7-Isojasmonic acid CoA + Acetyl-CoA <=> CoA + 3-Oxo-OPC4-CoA (R07899, EC 2.3.1.16). Catalysed by acetyl-CoA acyltransferase: CP975_04715, CP975_10345, CP975_10450, CP975_28005, CP975_30860.
  (2S)-Ethylmalonyl-CoA <=> (2R)-Ethylmalonyl-CoA (R09979, EC 5.1.99.1). Catalysed by methylmalonyl-CoA/ethylmalonyl-CoA epimerase: mce.
  (2R)-Ethylmalonyl-CoA <=> (2S)-Methylsuccinyl-CoA (R09292, EC 5.4.99.63). Catalysed by ethylmalonyl-CoA mutase: CP975_29940.
  2-Oxoglutarate <=> L-Glutamate. L-Glutamate + NADP+ + H2O <=> 2-Oxoglutarate + Ammonia + NADPH + H+ (R00248, EC 1.4.1.13, 1.4.1.4). Catalysed by glutamate dehydrogenase (NADP+): CP975_31405; glutamate synthase (NADPH) large chain: CP975_08820; glutamate synthase (NADPH) small chain: CP975_08440, CP975_08815.
  D-Erythrose 4-phosphate + Glycerone phosphate <=> Sedoheptulose 1,7-bisphosphate. Sedoheptulose 1,7-bisphosphate <=> Glycerone phosphate + D-Erythrose 4-phosphate (R01829, EC 4.1.2.13). Catalysed by fructose-bisphosphate aldolase, class II: CP975_15895, CP975_18560.
  Cobalt-precorrin 4 <=> Cobalt-precorrin 5A. Cobalt-precorrin 4 + S-Adenosyl-L-methionine <=> Cobalt-precorrin 5A + S-Adenosyl-L-homocysteine (R05810, EC 2.1.1.271). Catalysed by precorrin-4/cobalt-precorrin-4 C11-methyltransferase: cobM, CP975_34365.
  Cobalt-precorrin 5B <=> Cobalt-precorrin 6. Cobalt-precorrin 5B + S-Adenosyl-L-methionine <=> Cobalt-precorrin 6 + S-Adenosyl-L-homocysteine (R07773, EC 2.1.1.195). Catalysed by cobalt-precorrin-5B (C1)-methyltransferase: CP975_27600.
  Cobalt-precorrin 6 <=> Cobalt-dihydro-precorrin 6. Cobalt-precorrin 6 + NADH + H+ <=> Cobalt-dihydro-precorrin 6 + NAD+ (R05812, EC 1.3.1.106). Catalysed by precorrin-6A/cobalt-precorrin-6A reductase: CP975_27595.
  Cobalt-dihydro-precorrin 6 <=> Cobalt-precorrin 7. Cobalt-dihydro-precorrin 6 + S-Adenosyl-L-methionine <=> Cobalt-precorrin 7 + S-Adenosyl-L-homocysteine + CO2 (R07774, EC 2.1.1.196). Catalysed by precorrin-6B C5,15-methyltransferase / cobalt-precorrin-6B C5,C15-methyltransferase: cbiE, CP975_27610.
  Cobalt-precorrin 7 <=> Cobalt-precorrin 8. Cobalt-precorrin 7 + S-Adenosyl-L-methionine <=> Cobalt-precorrin 8 + S-Adenosyl-L-homocysteine (R07775, EC 2.1.1.289). Catalysed by precorrin-6B C5,15-methyltransferase / cobalt-precorrin-6B C5,C15-methyltransferase: cbiE, CP975_27610.
  Cobalt-precorrin 8 <=> Cobyrinate (R05814, EC 5.4.99.60). Catalysed by precorrin-8X/cobalt-precorrin-8 methylmutase: CP975_27585.
  Cobyrinate <=> Cob(II)yrinate a,c diamide. Cobyrinate + 2 L-Glutamine + 2 ATP + 2 H2O <=> Cob(II)yrinate a,c diamide + 2 L-Glutamate + 2 ADP + 2 Orthophosphate (R05815, EC 6.3.5.11). Catalysed by cobyrinic acid a,c-diamide synthase: CP975_07825.
  Geranylgeranyl diphosphate <=> Prephytoene diphosphate. 2 Geranylgeranyl diphosphate <=> Diphosphate + Prephytoene diphosphate (R02065, EC 2.5.1.32). Catalysed by 15-cis-phytoene synthase: hpnD (CP975_31240).
  Prephytoene diphosphate <=> 15-cis-Phytoene. Prephytoene diphosphate <=> Diphosphate + 15-cis-Phytoene (R04218, EC 2.5.1.32). Catalysed by 15-cis-phytoene synthase: hpnD.
  trans-Anhydromevalonate 5-phosphate <=> Isopentenyl phosphate. trans-Anhydromevalonate 5-phosphate <=> Isopentenyl phosphate + CO2 (R12895, EC 4.1.1.126). Catalysed by flavin prenyltransferase: CP975_20230.
  Chorismate <=> 2-Amino-2-deoxyisochorismate. 2-Amino-2-deoxyisochorismate + L-Glutamate <=> Chorismate + L-Glutamine (R08956, EC 2.6.1.86). Catalysed by 2-amino-4-deoxychorismate synthase: CP975_09305.
  5-Methylphenazine-1-carboxylate <=> Pyocyanine. 5-Methylphenazine-1-carboxylate + NADH + Oxygen <=> Pyocyanine + NAD+ + CO2 + H2O (R11346, EC 1.14.13.218). Catalysed by 5-methylphenazine-1-carboxylate 1-monooxygenase: CP975_12045.
  Dolichyl phosphate D-mannose + [Protein]-L-serine <=> (Man)1 (Ser/Thr)1. Dolichyl phosphate D-mannose + [Protein]-L-serine <=> Dolichyl phosphate + G13027 (R07620, EC 2.4.1.109). Catalysed by dolichyl-phosphate-mannose-protein mannosyltransferase: CP975_14520.
  Chorismate <=> Isochorismate (R01717, EC 5.4.4.2). Catalysed by isochorismate synthase: dhbC (CP975_14850).
  L-2-Aminoadipate 6-semialdehyde <=> L-2-Aminoadipate (R13037). Catalysed by L-aminoadipate-semialdehyde dehydrogenase: CP975_33050.
  L-2-Aminoadipate <=> 2-Oxoadipate. L-2-Aminoadipate + 2-Oxoglutarate <=> 2-Oxoadipate + L-Glutamate (R01939, EC 2.6.1.39). Catalysed by 2-aminoadipate transaminase: CP975_20090.
  D-Glycerate <=> 2-Phospho-D-glycerate. D-Glycerate + ATP <=> 2-Phospho-D-glycerate + ADP (R08572, EC 2.7.1.165). Catalysed by glycerate 2-kinase: CP975_03150, CP975_29880.
  2-Phosphoglycolate <=> Glycolate. 2-Phosphoglycolate + H2O <=> Glycolate + Orthophosphate (R01334, EC 3.1.3.18). Catalysed by phosphoglycolate phosphatase: CP975_15615.
  Glycolate + Oxygen <=> Glyoxylate + Hydrogen peroxide (R00475, EC 1.1.3.15). Catalysed by glycolate dehydrogenase FAD-linked subunit: CP975_13165.
  Glyoxylate + L-Glutamate <=> 2-Oxoglutarate + Glycine. Glycine + 2-Oxoglutarate <=> Glyoxylate + L-Glutamate (R00372, EC 2.6.1.-). Catalysed by 2-aminoadipate transaminase: CP975_20090.
  Glyoxylate <=> Glycine. L-Alanine + Glyoxylate <=> Pyruvate + Glycine (R00369, EC 2.6.1.-). Catalysed by 2-aminoadipate transaminase: CP975_20090.
  Uridine <=> alpha-D-Ribose 1-phosphate. Uridine + Orthophosphate <=> Uracil + alpha-D-Ribose 1-phosphate (R01876, EC 2.4.2.3). Catalysed by uridine phosphorylase: CP975_06515.
  D-Ribulose 1-phosphate <=> Glycerone phosphate. D-Ribulose 1-phosphate <=> Glycerone phosphate + Glycolaldehyde (R12696, EC 4.1.2.17). Catalysed by L-fuculose-phosphate aldolase: CP975_07790.
  Demethylmenaquinol <=> Menaquinol. Demethylmenaquinol + S-Adenosyl-L-methionine <=> Menaquinol + S-Adenosyl-L-homocysteine (R09736, EC 2.1.1.163). Catalysed by demethylmenaquinone methyltransferase / 2-methoxy-6-polyprenyl-1,4-benzoquinol methylase: CP975_20480.
  4-Hydroxybenzoate + all-trans-Polyprenyl diphosphate <=> 4-Hydroxy-3-polyprenylbenzoate. all-trans-Polyprenyl diphosphate + 4-Hydroxybenzoate <=> 4-Hydroxy-3-polyprenylbenzoate + Diphosphate (R05000, EC 2.5.1.39). Catalysed by 4-hydroxybenzoate polyprenyltransferase: CP975_20225.
  4-Hydroxy-3-polyprenylbenzoate <=> 2-Polyprenylphenol. 2-Polyprenylphenol + CO2 <=> 4-Hydroxy-3-polyprenylbenzoate (R04985, EC 4.1.1.98). Catalysed by 4-hydroxy-3-polyprenylbenzoate decarboxylase: CP975_20220; flavin prenyltransferase: CP975_20230.
  2-Methoxy-6-all-trans-polyprenyl-1,4-benzoquinol <=> 5-Methoxy-2-methyl-3-(all-trans-polyprenyl)benzene-1,4-diol. S-Adenosyl-L-methionine + 2-Methoxy-6-all-trans-polyprenyl-1,4-benzoquinol <=> S-Adenosyl-L-homocysteine + 5-Methoxy-2-methyl-3-(all-trans-polyprenyl)benzene-1,4-diol (R09737, EC 2.1.1.201). Catalysed by demethylmenaquinone methyltransferase / 2-methoxy-6-polyprenyl-1,4-benzoquinol methylase: CP975_20480.
  UDP-glucose <=> UDP-glucuronate. UDP-glucose + H2O + 2 NAD+ <=> UDP-glucuronate + 2 NADH + 2 H+ (R00286, EC 1.1.1.22). Catalysed by UDPglucose 6-dehydrogenase: CP975_13945.
  Xylitol <=> D-Xylulose. Xylitol + NAD+ <=> D-Xylulose + NADH + H+ (R01896, EC 1.1.1.14). Catalysed by L-iditol 2-dehydrogenase: CP975_30680.
  D-Xylulose <=> D-Xylulose 5-phosphate. ATP + D-Xylulose <=> ADP + D-Xylulose 5-phosphate (R01639, EC 2.7.1.17). Catalysed by xylulokinase: xylB (CP975_02505), CP975_11035.
  trans-Cinnamate <=> cis-3-(3-Carboxyethenyl)-3,5-cyclohexadiene-1,2-diol. trans-Cinnamate + Oxygen + NADH + H+ <=> cis-3-(3-Carboxyethenyl)-3,5-cyclohexadiene-1,2-diol + NAD+ (R06783, EC 1.14.12.19). Catalysed by 3-phenylpropionate/trans-cinnamate dioxygenase ferredoxin reductase component: CP975_09235, CP975_11060; 3-phenylpropionate/trans-cinnamate dioxygenase ferredoxin component: CP975_05095, CP975_08155.
  (Z)-But-2-ene-1,2,3-tricarboxylate <=> (2S,3R)-3-Hydroxybutane-1,2,3-tricarboxylate. (2S,3R)-3-Hydroxybutane-1,2,3-tricarboxylate <=> (Z)-But-2-ene-1,2,3-tricarboxylate + H2O (R04425, EC 4.2.1.99). Catalysed by aconitate hydratase A / 2-methylisocitrate dehydratase: acnA.
  Oxaloacetate <=> L-Aspartate. L-Aspartate + 2-Oxoglutarate <=> Oxaloacetate + L-Glutamate (R00355, EC 2.6.1.1). Catalysed by aspartate aminotransferase: CP975_03140, CP975_20905.
  Pyruvate <=> L-Alanine. L-Alanine + 2-Oxoglutarate <=> Pyruvate + L-Glutamate (R00258, EC 2.6.1.2). Catalysed by alanine-synthesizing transaminase: CP975_22330, CP975_29255.
  Anthraniloyl-CoA <=> 2-Methylquinolin-4-ol. Anthraniloyl-CoA + 2 Malonyl-CoA <=> 2-Methylquinolin-4-ol + 3 CO2 + 3 CoA (R12049, EC 2.3.1.-). Catalysed by acyl carrier protein: CP975_00350, CP975_02570, CP975_03405, CP975_10725, CP975_22280, CP975_22295, CP975_22750, CP975_22795, CP975_22905, CP975_24000, CP975_26060, CP975_33405, CP975_33735, CP975_34425.
